Cardiolipin Biosynthesis CL(i-12:0/20:0/20:0/i-24:0) (SMP0246103)

Organism: Homo sapiens
Category: Metabolite Pathway / Metabolic

Description
Cardiolipin (CL) is an important component of the inner mitochondrial membrane where it constitutes about 20% of the total lipid composition. It is essential for the optimal function of numerous enzymes that are involved in mitochondrial energy metabolism (Wikipedia). Cardiolipin biosynthesis occurs mainly in the mitochondria, but there also exists an alternative synthesis route for CDP-diacylglycerol that takes place in the endoplasmic reticulum. This second route may supplement this pathway. All membrane-localized enzymes are coloured dark green in the image. First, dihydroxyacetone phosphate (or glycerone phosphate) from glycolysis is used by the cytosolic enzyme glycerol-3-phosphate dehydrogenase [NAD(+)] to synthesize sn-glycerol 3-phosphate. Second, the mitochondrial outer membrane enzyme glycerol-3-phosphate acyltransferase esterifies an acyl-group to the sn-1 position of sn-glycerol 3-phosphate to form 1-acyl-sn-glycerol 3-phosphate (lysophosphatidic acid or LPA). Third, the enzyme 1-acyl-sn-glycerol-3-phosphate acyltransferase converts LPA into phosphatidic acid (PA or 1,2-diacyl-sn-glycerol 3-phosphate) by esterifying an acyl-group to the sn-2 position of the glycerol backbone. PA is then transferred to the inner mitochondrial membrane to continue cardiolipin synthesis. Fourth, magnesium-dependent phosphatidate cytidylyltransferase catalyzes the conversion of PA into CDP-diacylglycerol. Fifth, CDP-diacylglycerol--glycerol-3-phosphate 3-phosphatidyltransferase synthesizes phosphatidylglycerophosphate (PGP). Sixth, phosphatidylglycerophosphatase and protein-tyrosine phosphatase dephosphorylates PGP to form phosphatidylglycerol (PG). Last, cardiolipin synthase catalyzes the synthesis of cardiolipin by transferring a phosphatidyl group from a second CDP-diacylglycerol to PG. It requires a divalent metal cation cofactor.

Proteins
Glycerol-3-phosphate dehydrogenase [NAD(+)], cytoplasmic (GPD1, P21695); 1-Acyl-sn-glycerol-3-phosphate acyltransferase epsilon (AGPAT5, Q9NUQ2); Phosphatidate cytidylyltransferase 2 (CDS2, O95674); CDP-diacylglycerol--glycerol-3-phosphate 3-phosphatidyltransferase, mitochondrial (PGS1, Q32NB8); Phosphatidylglycerophosphatase and protein-tyrosine phosphatase 1 (PTPMT1, Q8WUK0); Cardiolipin synthase (CRLS1, Q9UJA2); Glycerol-3-phosphate acyltransferase

Genes in the diagram
GPAM

Metabolites
Coenzyme A; Cytidine monophosphate; Cytidine triphosphate; Dihydroxyacetone phosphate; Eicosanoyl-CoA; Glycerol 3-phosphate; Hydrogen Ion; Isododecanoyl-CoA; LysoPA(i-12:0/0:0); NAD; NADH; PG(16:0/16:0); Phosphate; Pyrophosphate; Water

Reactions among these elements
1. Dihydroxyacetone phosphate + NADH => Glycerol 3-phosphate + NAD; catalysed by Glycerol-3-phosphate dehydrogenase [NAD(+)], cytoplasmic (GPD1)
2. Isododecanoyl-CoA + Glycerol 3-phosphate => Coenzyme A + LysoPA(i-12:0/0:0); catalysed by Glycerol-3-phosphate acyltransferase (GPAM)

References
PMID 16678169, PMID 21173190, PMID 22409430, PMID 16460752, PMID 24549054, PMID 7772607, PMID 14702039, PMID 17974005